Pyrimidine metabolism in Frankia sp. (strain CcI3)
Subsystem of Path2Models BMID000000141196, a genome-scale metabolic model of Frankia sp. (strain CcI3). It holds 57 reactions and 76 genes.
The model assigns no subsystems; reactions are grouped by the KEGG pathway of their KEGG reaction, so a group may be only a fragment of its pathway. Arrows are two-way because the pipeline did not curate directions.

1. ATP:UMP phosphotransferase, EC 2.7.4.14, 2.7.4.22, 2.7.4.25, 2.7.4.4
   UDP + ADP <=> ATP + UMP(2-)  (intracellular)
   Genes: Francci3_4268 or Francci3_1456 or MetaCyc_GI1F_2414_MONOMER or MetaCyc_GI1F_4328_MONOMER or MetaCyc_GI1F_1486_MONOMER
   KEGG R00158

2. UMP:diphosphate phospho-alpha-D-ribosyltransferase, EC 2.4.2.9
   uracil + 5-phosphoribosyl diphosphate <=> diphosphate(3-) + UMP(2-)  (intracellular)
   Genes: Francci3_0689 or Francci3_3203 or MetaCyc_GI1F_706_MONOMER or MetaCyc_GI1F_3244_MONOMER
   KEGG R00966

3. Orotidine-5'-phosphate:diphosphate phospho-alpha-D-ribosyl-transferase, EC 2.4.2.10
   orotate + 5-phosphoribosyl diphosphate <=> diphosphate(3-) + orotidine 5'-phosphate(3-)  (intracellular)
   Genes: Francci3_0559 or MetaCyc_GI1F_573_MONOMER
   KEGG R01870

4. orotidine-5'-phosphate carboxy-lyase (UMP-forming), EC 4.1.1.23
   H(+) + orotidine 5'-phosphate(3-) <=> CO(2) + UMP(2-)  (intracellular)
   Genes: Francci3_3197 or MetaCyc_GI1F_3238_MONOMER
   KEGG R00965

5. N-Carbamoyl-beta-alanine amidohydrolase, EC 3.5.1.6
   2 H(+) + H2O + N-carbamoyl-beta-alaninate <=> CO(2) + beta-alanine zwitterion + NH4(+)  (intracellular)
   KEGG R00905

6. CTP aminohydrolase, EC 3.5.4.13
   H(+) + H2O + CTP(3-) <=> UTP (3-) + NH4(+)  (intracellular)
   Genes: Francci3_4349
   KEGG R00568

7. UTP:ammonia ligase (ADP-forming), EC 6.3.4.2
   2 H(+) + CTP(3-) + ADP + phosphate <=> UTP (3-) + NH4(+) + ATP  (intracellular)
   Genes: Francci3_3157
   KEGG R00571

8. Cytidine aminohydrolase, EC 3.5.4.5
   H(+) + H2O + cytidine <=> NH4(+) + uridine  (intracellular)
   Genes: Francci3_0684 or MetaCyc_GI1F_701_MONOMER
   KEGG R01878

9. Cytosine aminohydrolase, EC 3.5.4.1
   H(+) + H2O + cytosine <=> NH4(+) + uracil  (intracellular)
   Genes: Francci3_0280
   KEGG R00974

10. dCTP aminohydrolase, EC 3.5.4.13, 3.5.4.14
   H(+) + H2O + dCTP(3-) <=> NH4(+) + dUTP(3-)  (intracellular)
   Genes: Francci3_4349 or MetaCyc_GI1F_4414_MONOMER
   KEGG R02325

11. dUTP nucleotidohydrolase, EC 3.6.1.19, 3.6.1.23
   H2O + dUTP(3-) <=> H(+) + diphosphate(3-) + dUMP  (intracellular)
   Genes: Francci3_1318 or Francci3_0869 or Francci3_2385 or Francci3_3928 or MetaCyc_GI1F_1343_MONOMER
   KEGG R02100

12. 5,10-methylenetetrahydrofolate,NADPH:dUMP C-methyltransferase, EC 2.1.1.148
   H(+) + (6R)-5,10-methylenetetrahydrofolate + dUMP + NADPH <=> dTMP + NADP(+) + (6S)-5,6,7,8-tetrahydrofolate  (intracellular)
   Genes: Francci3_3547 or MetaCyc_GI1F_3590_MONOMER
   KEGG R06613

13. ATP:dTMP phosphotransferase, EC 2.7.4.12, 2.7.4.9
   dTDP + ADP <=> dTMP + ATP  (intracellular)
   Genes: Francci3_0306 or Francci3_4306 or MetaCyc_GI1F_1844_MONOMER or MetaCyc_GI1F_315_MONOMER or MetaCyc_GI1F_4367_MONOMER
   KEGG R02094

14. ATP:thymidine 5'-phosphotransferase, EC 2.7.1.21
   H(+) + dTMP + ADP <=> ATP + thymidine  (intracellular)
   KEGG R01567

15. thymidine:phosphate deoxy-alpha-D-ribosyltransferase, EC 2.4.2.2, 2.4.2.4
   thymidine + phosphate <=> thymine + 2-deoxy-alpha-D-ribose 1-phosphate(2-)  (intracellular)
   Genes: Francci3_0685 or MetaCyc_GI1F_702_MONOMER
   KEGG R01570

16. deoxyuridine:orthophosphate 2-deoxy-D-ribosyltransferase, EC 2.4.2.1, 2.4.2.2, 2.4.2.23, 2.4.2.4
   2'-deoxyuridine + phosphate <=> uracil + 2-deoxy-alpha-D-ribose 1-phosphate(2-)  (intracellular)
   Genes: Francci3_0691 or Francci3_0685
   KEGG R02484

17. 5,6-Dihydrouracil:NADP+ oxidoreductase, EC 1.3.1.1, 1.3.1.2
   H(+) + uracil + NADPH <=> NADP(+) + 5,6-dihydrouracil  (intracellular)
   KEGG R00978

18. 5,6-Dihydrouracil amidohydrolase, EC 3.5.2.2
   H2O + 5,6-dihydrouracil <=> H(+) + N-carbamoyl-beta-alaninate  (intracellular)
   Genes: MetaCyc_GI1F_2270_MONOMER or MetaCyc_GI1F_2542_MONOMER
   KEGG R02269

19. NADPH:oxidized-thioredoxin oxidoreductase, EC 1.6.4.5, 1.8.1.9
   H(+) + thioredoxin disulfide + NADPH <=> thioredoxin + NADP(+)  (intracellular)
   Genes: Francci3_0530 or Francci3_4536 or MetaCyc_GI1F_4606_MONOMER
   KEGG R02016

20. 5,6-Dihydrothymine:NADP+ oxidoreductase, EC 1.3.1.2
   H(+) + thymine + NADPH <=> NADP(+) + 5,6-dihydrothymine  (intracellular)
   KEGG R01415

21. 5,6-Dihydrothymine amidohydrolase, EC 3.5.2.2
   H2O + 5,6-dihydrothymine <=> H(+) + 3-ureido-isobutyrate  (intracellular)
   Genes: MetaCyc_GI1F_2270_MONOMER or MetaCyc_GI1F_2542_MONOMER
   KEGG R03055

22. 2'-Deoxyuridine 5'-diphosphate:oxidized-thioredoxin 2'-oxidoreductase, EC 1.17.4.1
   thioredoxin + UDP <=> thioredoxin disulfide + H2O + dUDP  (intracellular)
   Genes: Francci3_3507 or MetaCyc_GI1F_1836_MONOMER or MetaCyc_GI1F_3550_MONOMER
   KEGG R02018

23. ATP:dUDP phosphotransferase, EC 2.7.4.6
   H(+) + ATP + dUDP <=> dUTP(3-) + ADP  (intracellular)
   Genes: Francci3_1210
   KEGG R02331

24. ATP:dUMP phosphotransferase, EC 2.7.4.14, 2.7.4.22, 2.7.4.25, 2.7.4.4, 2.7.4.9, 2.7.4.-
   dUDP + ADP <=> dUMP + ATP  (intracellular)
   Genes: Francci3_0306 or Francci3_4306
   KEGG R02098

25. dCMP aminohydrolase, EC 3.5.4.12, 3.5.4.14
   H(+) + H2O + dCMP(2-) <=> NH4(+) + dUMP  (intracellular)
   Genes: MetaCyc_GI1F_1932_MONOMER or MetaCyc_GI1F_2179_MONOMER
   KEGG R01663

26. 5,10-Methylenetetrahydrofolate:dUMP C-methyltransferase, EC 2.1.1.45
   (6R)-5,10-methylenetetrahydrofolate + dUMP <=> dTMP + dihydrofolate(2-)  (intracellular)
   KEGG R02101

27. Deoxycytidine aminohydrolase, EC 3.5.4.14, 3.5.4.5
   H(+) + H2O + 2'-deoxycytidine <=> NH4(+) + 2'-deoxyuridine  (intracellular)
   Genes: Francci3_0684
   KEGG R02485

28. 5-Methylcytosine aminohydrolase, EC 3.5.4.1
   H(+) + H2O + 5-methylcytosine <=> NH4(+) + thymine  (intracellular)
   Genes: Francci3_0280
   KEGG R01411

29. 2'-Deoxycytidine diphosphate:oxidized-thioredoxin 2'-oxidoreductase, EC 1.17.4.1
   thioredoxin + CDP <=> thioredoxin disulfide + H2O + dCDP  (intracellular)
   Genes: Francci3_3507 or MetaCyc_GI1F_1836_MONOMER
   KEGG R02024

30. ATP:dCDP phosphotransferase, EC 2.7.4.6
   H(+) + ATP + dCDP <=> dCTP(3-) + ADP  (intracellular)
   Genes: Francci3_1210 or MetaCyc_GI1F_1234_MONOMER
   KEGG R02326

31. Deoxycytidine triphosphate:DNA deoxynucleotidyltransferase (DNA-directed), EC 2.7.7.7
   diphosphate(3-) + DNA <=> dCTP(3-) + DNA  (intracellular)
   Genes: Francci3_0003 or Francci3_0270 or Francci3_0738 or Francci3_1259 or Francci3_1621 or Francci3_1710 or Francci3_3104 or Francci3_4082 or Francci3_4168 or Francci3_4307
   KEGG R00377

32. deoxythymidine triphosphate:DNA deoxynucleotidyltransferase (DNA-directed), EC 2.7.7.7
   diphosphate(3-) + DNA <=> dTTP(3-) + DNA  (intracellular)
   Genes: Francci3_0003 or Francci3_0270 or Francci3_0738 or Francci3_1259 or Francci3_1621 or Francci3_1710 or Francci3_3104 or Francci3_4082 or Francci3_4168 or Francci3_4307
   KEGG R00378

33. ATP:dTDP phosphotransferase, EC 2.7.4.6
   H(+) + dTDP + ATP <=> dTTP(3-) + ADP  (intracellular)
   Genes: Francci3_1210 or MetaCyc_GI1F_1234_MONOMER
   KEGG R02093

34. ATP:dCMP phosphotransferase, EC 2.7.4.14, 2.7.4.25, 2.7.4.-
   dCDP + ADP <=> dCMP(2-) + ATP  (intracellular)
   Genes: Francci3_1456 or MetaCyc_GI1F_2414_MONOMER or MetaCyc_GI1F_1486_MONOMER
   KEGG R01665

35. dCDP nucleotidohydrolase, EC 3.6.1.12, 3.6.1.15, 3.6.1.19, 3.6.1.6, 3.6.1.9
   H2O + dCDP <=> H(+) + dCMP(2-) + phosphate  (intracellular)
   Genes: Francci3_1456
   KEGG R01667

36. uracil hydro-lyase (adding D-ribose 5-phosphate;pseudouridine-5'-phosphate-forming), EC 3.2.-.-, 4.2.1.70
   H2O + pseudouridine 5'-phosphate(2-) <=> uracil + D-ribose 5-phosphate  (intracellular)
   Genes: MetaCyc_GI1F_3601_MONOMER
   KEGG R01055

37. Uridine:phosphate alpha-D-ribosyltransferase, EC 2.4.2.2, 2.4.2.3
   uridine + phosphate <=> uracil + alpha-D-ribose 1-phosphate(2-)  (intracellular)
   KEGG R01876

38. UTP:RNA uridylyltransferase, EC 2.7.7.48, 2.7.7.52, 2.7.7.6
   diphosphate(3-) + A 3'-phosphopolynucleotide <=> UTP (3-) + A 3'-phosphopolynucleotide  (intracellular)
   Genes: Francci3_0573 or Francci3_0574 or Francci3_0610 or Francci3_3194
   KEGG R00443

39. polyribonucleotide:phosphate uridylyltransferase, EC 2.7.7.8
   UDP + A 3'-phosphopolynucleotide <=> A 3'-phosphopolynucleotide + phosphate  (intracellular)
   Genes: Francci3_3555
   KEGG R00438

40. CTP:RNA cytidylyltransferase (DNA-directed), EC 2.7.7.48, 2.7.7.6
   A 3'-phosphopolynucleotide + CTP(3-) <=> diphosphate(3-) + A 3'-phosphopolynucleotide  (intracellular)
   Genes: Francci3_0573 or Francci3_0574 or Francci3_0610 or Francci3_3194
   KEGG R00442

41. polyribonucleotide:phosphate cytidylyltransferase, EC 2.7.7.8
   CDP + A 3'-phosphopolynucleotide <=> A 3'-phosphopolynucleotide + phosphate  (intracellular)
   Genes: Francci3_3555
   KEGG R00440

42. Uridine triphosphate pyrophosphohydrolase, EC 3.1.3.31, 3.1.4.1, 3.6.1.19, 3.6.1.23, 3.6.1.8, 3.6.1.9
   H(+) + diphosphate(3-) + UMP(2-) <=> UTP (3-) + H2O  (intracellular)
   Genes: Francci3_0869 or Francci3_2385 or Francci3_3928
   KEGG R00662

43. ATP:UDP phosphotransferase, EC 2.7.4.6
   H(+) + UDP + ATP <=> UTP (3-) + ADP  (intracellular)
   Genes: Francci3_1210 or MetaCyc_GI1F_1234_MONOMER
   KEGG R00156

44. UTP:L-glutamine amido-ligase (ADP-forming), EC 6.3.4.2
   2 H(+) + CTP(3-) + ADP + L-glutamate + phosphate <=> UTP (3-) + H2O + ATP + L-glutamine zwitterion  (intracellular)
   Genes: Francci3_3157 or MetaCyc_GI1F_3194_MONOMER
   KEGG R00573

45. hydrogen-carbonate:L-glutamine amido-ligase (ADP-forming, carbamate-phosphorylating), EC 6.3.5.5
   H2O + 2 ATP + L-glutamine zwitterion + bicarbonate <=> 2 H(+) + carbamoyl phosphate(2-) + 2 ADP + L-glutamate + phosphate  (intracellular)
   Genes: Francci3_3198 or Francci3_3199 or MetaCyc_GI1F_715_MONOMER or MetaCyc_GI1F_1007_MONOMER or MetaCyc_GI1F_1559_MONOMER or MetaCyc_GI1F_2960_MONOMER or MetaCyc_GI1F_3239_MONOMER or MetaCyc_GI1F_3240_MONOMER
   KEGG R00575

46. carbamoyl-phosphate:L-aspartate carbamoyltransferase, EC 2.1.3.2
   H(+) + N-carbamoyl-L-aspartate(2-) + phosphate <=> carbamoyl phosphate(2-) + L-aspartate(1-)  (intracellular)
   Genes: Francci3_3202 or MetaCyc_GI1F_3243_MONOMER
   KEGG R01397

47. GTP:uridine 5'-phosphotransferase, EC 2.7.1.48
   H(+) + uridine + GTP <=> H(+) + GDP(2-) + UMP(2-)  (intracellular)
   KEGG R00968

48. GTP:cytidine 5'-phosphotransferase, EC 2.7.1.-, 2.7.1.48
   H(+) + cytidine + GTP <=> H(+) + GDP(2-) + CMP  (intracellular)
   KEGG R00517

49. ATP:uridine 5'-phosphotransferase, EC 2.7.1.48
   H(+) + ADP + UMP(2-) <=> uridine + ATP  (intracellular)
   KEGG R00964

50. (S)-dihydroorotate:fumarate oxidoreductase, EC 1.3.98.1
   orotate + succinate(2-) <=> (S)-dihydroorotate + fumarate(2-)  (intracellular)
   Genes: Francci3_1185
   KEGG R01867

51. (S)-dihydroorotate amidohydrolase, EC 3.5.2.3
   H2O + (S)-dihydroorotate <=> H(+) + N-carbamoyl-L-aspartate(2-)  (intracellular)
   Genes: Francci3_3201 or MetaCyc_GI1F_3242_MONOMER
   KEGG R01993

52. (S)-dihydroorotate:quinone oxidoreductase, EC 1.3.5.2
   orotate + a quinol <=> a quinone + (S)-dihydroorotate  (intracellular)
   Genes: Francci3_1185
   KEGG R01868

53. (S)-dihydroorotate:NAD+ oxidoreductase, EC 1.3.1.14, 1.3.3.2, 1.3.99.11
   H(+) + NADH(2-) + orotate <=> (S)-dihydroorotate + NAD(+)  (intracellular)
   Genes: Francci3_1185
   KEGG R01869

54. ATP:CDP phosphotransferase, EC 2.7.4.3, 2.7.4.6
   H(+) + CDP + ATP <=> CTP(3-) + ADP  (intracellular)
   Genes: Francci3_1210 or MetaCyc_GI1F_1234_MONOMER
   KEGG R00570

55. ATP:CMP phosphotransferase, EC 2.7.4.14, 2.7.4.25, 2.7.4.3
   CDP + ADP <=> ATP + CMP  (intracellular)
   Genes: Francci3_1456 or MetaCyc_GI1F_2414_MONOMER or MetaCyc_GI1F_1486_MONOMER
   KEGG R00512

56. ATP:cytidine 5'-phosphotransferase, EC 2.7.1.-, 2.7.1.48, 2.7.1.76
   H(+) + CMP + ADP <=> ATP + cytidine  (intracellular)
   KEGG R00513

57. ATP:pseudouridine 5'-phosphotransferase, EC 2.7.1.83
   H(+) + pseudouridine 5'-phosphate(2-) + ADP <=> ATP + pseudouridine  (intracellular)
   KEGG R03315